Miscellaneous in Klebsiella pneumoniae subsp pneumoniae KPNIH4
Subsystem of AGORA2 Klebsiella pneumoniae subsp pneumoniae KPNIH4, a genome-scale metabolic model of Klebsiella pneumoniae subsp pneumoniae KPNIH4, version 2.01. It holds 18 reactions and 43 genes.
Reactions are grouped by the subsystem they have in other AGORA2 strains.

- ADP + beta-L-Aldose 1-phosphate ⇌ ADP-aldose + phosphate in the cytoplasm. ADP:alpha-D-aldose-1-phosphate adenylyltransferase, encoded by WP_002915159.1.
- Amide + H2O ⇌ R total + Ammonium in the cytoplasm. Amide hydrolase, encoded by KPNIH4_RS12275 or WP_002883011.1 or KPNIH4_RS17240.
- 2,3-bisphosphonato-D-glycerate(5-) + ATP + H+ ⇌ ADP + Cyclic 2,3-bisphospho-D-glycerate + phosphate in the cytoplasm. cyclic 2,3-diphosphoglycerate synthase, encoded by KPNIH4_RS26110 or WP_002915113.1.
- L-arginine + Glyceraldehyde 3-phosphate ⇌ H+ + L-N2-(2-Carboxyethyl)arginine + phosphate in the cytoplasm. D-Glyceraldehyde 3-phosphate phosphatase, encoded by KPNIH4_RS13255 or WP_002918382.1.
- CO2 + H2O ⇌ H+ + Bicarbonate in the cytoplasm. Carboxylic Acid Dissociation (EC 4.2.1.1), encoded by WP_002907811.1 or KPNIH4_RS05580 or KPNIH4_RS23470 or KPNIH4_RS10865 or WP_004152196.1 or WP_004152949.1 or WP_002888821.1.
- Peptidylproline-(Omega=0) ⇌ Peptidylproline-(Omega=180) in the cytoplasm. Peptidylproline Cis-Trans-Isomerase (EC 5.2.1.8), encoded by WP_002891856.1 or WP_002920140.1.
- N-Substituted-Aminoacyl-tRNA + H2O → N-Substituted-Amino-Acid + tRNA in the cytoplasm. Aminoacyl-tRNA Aminoacylhydrolase (EC 3.1.1.29), encoded by KPNIH4_RS06830.
- Peptide-L-Aspartate + 2-Oxoglutarate + O2 → Peptide-3-Hydroxy-L-Aspartate + CO2 + Succinate in the cytoplasm. Peptide-L-Aspartate, 2-Oxoglutarate:Oxygen Oxidoreductase (3-Hydroxylating) (EC 1.14.11.16), encoded by WP_004188912.1.
- GTP + erythro-5-hydroxy-L-lysinium(1+) ⇌ 5-phosphonooxy-L-lysine + GDP in the cytoplasm. GTP:5-Hydroxy-L-Lysine O-Phosphotransferase (EC 2.7.1.81), encoded by WP_002913833.1.
- 2-Oxocarboxylate + H+ ⇌ Aldehyde + CO2 in the cytoplasm. 2-Oxo-acid carboxy-lyase, encoded by KPNIH4_RS27555.
- Primary alcohol + NAD+ ⇌ Aldehyde + H+ + NADH in the cytoplasm. primary_alcohol:NAD+ oxidoreductase, encoded by WP_002901258.1 or KPNIH4_RS05590 or WP_002901714.1 or WP_002886990.1 or KPNIH4_RS16680 or WP_004151585.1 or KPNIH4_RS21365 or KPNIH4_RS0127815 or WP_002904422.1 or KPNIH4_RS07930 or KPNIH4_RS15235 or WP_004151427.1 or KPNIH4_RS22560 or WP_004151164.1.
- 2-Hydroxymethylnaphthalene + NAD+ ⇌ 2-Naphthaldehyde + H+ + NADH in the cytoplasm. alcohol:NAD+ oxidoreductase, encoded by WP_004151585.1 or KPNIH4_RS16680 or KPNIH4_RS21365 or KPNIH4_RS0127815 or WP_002886990.1 or WP_002901714.1 or KPNIH4_RS05590 or WP_002901258.1 or WP_004151164.1 or WP_004151427.1 or KPNIH4_RS22560 or WP_002904422.1 or KPNIH4_RS07930 or KPNIH4_RS15235.
- 1-Hydroxymethylnaphthalene + NAD+ ⇌ 1-Naphthaldehyde + H+ + NADH in the cytoplasm. alcohol:NAD+ oxidoreductase, encoded by WP_004151585.1 or KPNIH4_RS21365 or KPNIH4_RS0127815 or KPNIH4_RS16680 or WP_002886990.1 or WP_002901714.1 or KPNIH4_RS05590 or WP_002901258.1 or WP_004151164.1 or WP_004151427.1 or KPNIH4_RS22560 or WP_002904422.1 or KPNIH4_RS15235 or KPNIH4_RS07930.
- H2O + Phosphate monoester ⇌ H+ + alcohol + phosphate in the cytoplasm. Orthophosphoric-monoester phosphohydrolase (alkaline optimum), encoded by WP_004151530.1 or WP_002895889.1.
- NAD+ + Peptide diphthamide ⇌ H+ + Nicotinamide + Peptide N-(ADP-D-ribosyl)diphthamide in the cytoplasm. NAD+:peptide-diphthamide N-(ADP-D-ribosyl)transferase, encoded by WP_002887787.1 or KPNIH4_RS18170.
- [Acetyl-CoA carboxylase] phosphate + H2O ⇌ [Acetyl-CoA carboxylase] + H+ + phosphate in the cytoplasm. [Acetyl-CoA carboxylase] phosphate phosphohydrolase, encoded by WP_004152837.1.
- Hydrogen peroxide + methanol → formaldehyde + 2 H2O in the cytoplasm. Peroxidase (Multiple Substrates) (EC 1.11.1.21, 1.11.1.6, 1.11.1.7), encoded by KPNIH4_RS11200 or KPNIH4_RS11785 or KPNIH4_RS11785 or WP_002898921.1.
- Secondary alcohol + NAD+ ⇌ H+ + Ketone + NADH in the cytoplasm. Secondary_alcohol:NAD+ oxidoreductase, encoded by KPNIH4_RS05590 or WP_002901258.1 or KPNIH4_RS0127815 or WP_004151585.1 or KPNIH4_RS21365 or KPNIH4_RS16680 or WP_002886990.1 or WP_002901714.1 or WP_002904422.1 or KPNIH4_RS15235 or KPNIH4_RS07930 or WP_004151164.1 or WP_004151427.1 or KPNIH4_RS22560.

Genes: WP_002915159.1, KPNIH4_RS12275, WP_002883011.1, KPNIH4_RS17240, KPNIH4_RS26110, WP_002915113.1, KPNIH4_RS13255, WP_002918382.1, WP_002907811.1, KPNIH4_RS05580, KPNIH4_RS23470, KPNIH4_RS10865, WP_004152196.1, WP_004152949.1, WP_002888821.1, WP_002891856.1, WP_002920140.1, KPNIH4_RS06830, WP_004188912.1, WP_002913833.1, KPNIH4_RS27555, WP_004151585.1, KPNIH4_RS16680, KPNIH4_RS21365, KPNIH4_RS0127815, WP_002886990.1, WP_002901714.1, KPNIH4_RS05590, WP_002901258.1, WP_004151164.1, WP_004151427.1, KPNIH4_RS22560, WP_002904422.1, KPNIH4_RS07930, KPNIH4_RS15235, WP_004151530.1, WP_002895889.1, WP_002887787.1, KPNIH4_RS18170, WP_004152837.1, KPNIH4_RS11200, KPNIH4_RS11785, WP_002898921.1